sma_target_model_sco_complete (kaist-sbml/gem): Anaplerotic Reactions
Organism: an organism or community that the file does not name
8 reactions and 9 genes.

1. Isocitrate lyase (ICL), EC 4.1.3.1
   Isocitrate -> Succinate + Glyoxylate  (cytoplasm)
   Genes: SAP1_RS10780

2. malate synthase (MALS), EC 2.3.3.9
   H2O + Acetyl-CoA + Glyoxylate -> H+ + L-Malate + Coenzyme A  (cytoplasm)
   Genes: SAP1_RS10785 or SAP1_RS10565

3. malic enzyme (NAD) (ME1), EC 1.1.1.38, 1.1.1.39
   L-Malate + Nicotinamide adenine dinucleotide -> Nicotinamide adenine dinucleotide - reduced + CO2 + Pyruvate  (cytoplasm)
   Genes: SAP1_RS26510 or SAP1_RS15545

4. malic enzyme (NADP) (ME2), EC 1.1.1.40
   Nicotinamide adenine dinucleotide phosphate + L-Malate -> Pyruvate + CO2 + Nicotinamide adenine dinucleotide phosphate - reduced  (cytoplasm)
   Genes: SAP1_RS26510 or SAP1_RS15545

5. inorganic diphosphatase (PPA), EC 3.6.1.1
   H2O + Diphosphate -> 2 Phosphate + H+  (cytoplasm)
   Genes: SAP1_RS24150

6. inorganic diphosphatase (one proton translocation) (PPA_1), EC 3.6.1.1
   H2O [cytoplasm] + Diphosphate [cytoplasm] -> 2 Phosphate [cytoplasm] + H+ [extracellular]
   Genes: SAP1_RS23915

7. phosphoenolpyruvate carboxykinase (GTP) (PEPCK)
   Oxaloacetate + GTP -> Phosphoenolpyruvate + CO2 + GDP  (cytoplasm)
   Genes: SAP1_RS17075

8. phosphoenolpyruvate carboxylase (PPC), EC 4.1.1.31
   CO2 + Phosphoenolpyruvate + H2O -> H+ + Phosphate + Oxaloacetate  (cytoplasm)
   Genes: SAP1_RS18490

Genes: SAP1_RS10780, SAP1_RS10785, SAP1_RS10565, SAP1_RS26510, SAP1_RS15545, SAP1_RS17075, SAP1_RS24150, SAP1_RS23915, SAP1_RS18490